D-Glutamine and D-glutamate metabolism in Lancefieldella parvula DSM 20469
Subsystem of KBase model GCF_000024225.1, a genome-scale metabolic model of Lancefieldella parvula DSM 20469. It holds 3 reactions and 3 genes.
The model file names no subsystems; reactions are grouped by the subsystem or pathway that their identifiers have in BiGG, VMH, KEGG or MetaCyc, so a group may be only a fragment of its pathway.

1. UDP-N-acetylmuramate:L-alanine ligase (ADP-forming) (rxn02286_c0), EC 6.3.2.8
   ATP + L-Alanine + UDP-MurNAc -> ADP + Phosphate + H+ + UDP-N-acetylmuramoyl-L-alanine  (cytosol)
   Genes: murC [APAR_RS02495]

2. UDP-N-acetylmuramoyl-L-alanine:D-glutamate ligase(ADP-forming) (rxn02008_c0), EC 6.3.2.9
   ATP + D-Glutamate + UDP-N-acetylmuramoyl-L-alanine -> ADP + Phosphate + H+ + UDP-N-acetylmuramoyl-L-alanyl-D-glutamate  (cytosol)
   Genes: murD [APAR_RS02480]

3. glutamate racemase (rxn00193_c0), EC 5.1.1.3
   L-Glutamate <-> D-Glutamate  (cytosol)
   Genes: murI [APAR_RS05500]